Omega-3 fatty acid metabolism in Homo sapiens
Subsystem of blankName (saracardoso/Metabolic_Models), a genome-scale metabolic model of Homo sapiens. It holds 75 reactions and 53 genes.

reaction | equation | compartment | EC | gene rule | PMID
MAR02472 | H+ + linolenoyl-CoA + NADPH + O2 → (6Z,9Z,12Z,15Z)-octadecatetraenoyl-CoA + 2 H2O + NADP+ | cytosol | 1.14.19.- | FADS2 or FADS1 or FADS3 | - Closed in the default model.
MAR02475 | (6Z,9Z,12Z,15Z)-octadecatetraenoyl-CoA + H+ + malonyl-CoA → 3-keto-eicosa-8,11,14,17-all-cis-tetraenoyl-CoA + CO2 + CoA | cytosol | 2.3.1.199 | ELOVL5 or ELOVL1 or ELOVL4 or ELOVL3 or ELOVL7 or ELOVL6 or ELOVL2 | 10970790, 10970790
MAR02478 | 3-keto-eicosa-8,11,14,17-all-cis-tetraenoyl-CoA + H+ + NADPH → 3(S)-hydroxy-all-cis-8,11,14,17-eicosatetraenoyl-CoA + NADP+ | cytosol | 1.1.1.330 | HSD17B12 | 10970790, 10970790
MAR02480 | 3(S)-hydroxy-all-cis-8,11,14,17-eicosatetraenoyl-CoA → eicosa-(2E,8Z,11Z,14Z,17Z)-pentaenoyl-CoA + H2O | cytosol | 4.2.1.134 | HACD3 or HIGD2A or HACD1 or HACD4 or HACD2 | 10970790, 10970790
MAR02482 | eicosa-(2E,8Z,11Z,14Z,17Z)-pentaenoyl-CoA + H+ + NADPH → (8Z,11Z,14Z,17Z)-eicosatetraenoyl-CoA + NADP+ | cytosol | 1.3.1.93 | TECR or TECRL | 10970790, 10970790
MAR02484 | (8Z,11Z,14Z,17Z)-eicosatetraenoyl-CoA + H+ + NADPH + O2 → (5Z,8Z,11Z,14Z,17Z)-eicosapentaenoyl-CoA + 2 H2O + NADP+ | cytosol | 1.14.19.- | FADS2 or FADS1 or FADS3 | - Closed in the default model.
MAR02486 | (5Z,8Z,11Z,14Z,17Z)-eicosapentaenoyl-CoA + H+ + malonyl-CoA → 3-oxo-docosa-7,10,13,16,19-all-cis-pentaenoyl-CoA + CO2 + CoA | cytosol | 2.3.1.199 | ELOVL5 or ELOVL1 or ELOVL4 or ELOVL3 or ELOVL7 or ELOVL6 or ELOVL2 | 10970790, 10970790
MAR02489 | 3-oxo-docosa-7,10,13,16,19-all-cis-pentaenoyl-CoA + H+ + NADPH → 3(S)-hydroxy-docosa-7,10,13,16,19-all-cis-pentaenoyl-CoA + NADP+ | cytosol | 1.1.1.330 | HSD17B12 | 10970790, 10970790
MAR02491 | 3(S)-hydroxy-docosa-7,10,13,16,19-all-cis-pentaenoyl-CoA → 2-trans-7,10,13,16,19-all-cis-docosahexaenoyl-CoA + H2O | cytosol | 4.2.1.134 | HACD3 or HIGD2A or HACD1 or HACD4 or HACD2 | 10970790, 10970790
MAR02493 | 2-trans-7,10,13,16,19-all-cis-docosahexaenoyl-CoA + H+ + NADPH → (7Z,10Z,13Z,16Z,19Z)-docosapentaenoyl-CoA + NADP+ | cytosol | 1.3.1.93 | TECR or TECRL | 10970790, 10970790
MAR02495 | (7Z,10Z,13Z,16Z,19Z)-docosapentaenoyl-CoA + H+ + NADPH + O2 → (4Z,7Z,10Z,13Z,16Z,19Z)-docosahexaenoyl-CoA + 2 H2O + NADP+ | cytosol | - | - | - Closed in the default model.
MAR02497 | (7Z,10Z,13Z,16Z,19Z)-docosapentaenoyl-CoA + H+ + malonyl-CoA → 3-oxo-tetracosa-9,12,15,18,21-all-cis-pentaenoyl-CoA + CO2 + CoA | cytosol | 2.3.1.199 | ELOVL5 or ELOVL1 or ELOVL4 or ELOVL3 or ELOVL7 or ELOVL6 or ELOVL2 | 10970790, 10970790 Closed in the default model.
MAR02499 | 3-oxo-tetracosa-9,12,15,18,21-all-cis-pentaenoyl-CoA + H+ + NADPH → 3(S)-hydroxy-tetracosa-9,12,15,18,21-all-cis-pentaenoyl-CoA + NADP+ | cytosol | 1.1.1.330 | HSD17B12 | 10970790, 10970790
MAR02501 | 3(S)-hydroxy-tetracosa-9,12,15,18,21-all-cis-pentaenoyl-CoA → 2-trans-9,12,15,18,21-all-cis-tetracosahexaenoyl-CoA + H2O | cytosol | 4.2.1.134 | HACD3 or HIGD2A or HACD1 or HACD4 or HACD2 | 10970790, 10970790
MAR02503 | 2-trans-9,12,15,18,21-all-cis-tetracosahexaenoyl-CoA + H+ + NADPH → (9Z,12Z,15Z,18Z,21Z)-tetracosapentaenoyl-CoA + NADP+ | cytosol | 1.3.1.93 | TECR or TECRL | 10970790, 10970790
MAR02505 | (9Z,12Z,15Z,18Z,21Z)-tetracosapentaenoyl-CoA + H+ + NADH + O2 → (6Z,9Z,12Z,15Z,18Z,21Z)-tetracosahexaenoyl-CoA + 2 H2O + NAD+ | cytosol | 1.14.19.3 | FADS2 or FADS1 or FADS3 | -
MAR02515 | (8Z,11Z,14Z,17Z)-eicosatetraenoyl-CoA + H+ + malonyl-CoA → 3-oxo-docosa-10,13,16,19-all-cis-tetraenoyl-CoA + CO2 + CoA | cytosol | 2.3.1.199 | ELOVL5 or ELOVL1 or ELOVL4 or ELOVL3 or ELOVL7 or ELOVL6 or ELOVL2 | 10970790, 10970790
MAR02516 | 3-oxo-docosa-10,13,16,19-all-cis-tetraenoyl-CoA + H+ + NADPH → 3(S)-hydroxy-docosa-10,13,16,19-all-cis-tetraenoyl-CoA + NADP+ | cytosol | 1.1.1.330 | HSD17B12 | 10970790, 10970790
MAR02518 | 3(S)-hydroxy-docosa-10,13,16,19-all-cis-tetraenoyl-CoA → H2O + trans,cis,cis,cis,cis-2,10,13,16,19-docosapentaenoyl-CoA | cytosol | 4.2.1.134 | HACD3 or HIGD2A or HACD1 or HACD4 or HACD2 | 10970790, 10970790
MAR02520 | H+ + NADPH + trans,cis,cis,cis,cis-2,10,13,16,19-docosapentaenoyl-CoA → 10,13,16,19-docosatetraenoyl-CoA + NADP+ | cytosol | 1.3.1.93 | TECR or TECRL | 10970790, 10970790
MAR02522 | 10,13,16,19-docosatetraenoyl-CoA + H+ + malonyl-CoA → 3-oxo-tetracosa-12,15,18,21-all-cis-tetraenoyl-CoA + CO2 + CoA | cytosol | 2.3.1.199 | ELOVL5 or ELOVL1 or ELOVL4 or ELOVL3 or ELOVL7 or ELOVL6 or ELOVL2 | 10970790, 10970790
MAR02524 | 3-oxo-tetracosa-12,15,18,21-all-cis-tetraenoyl-CoA + H+ + NADPH → 3(S)-hydroxy-tetracosa-12,15,18,21-all-cis-tetraenoyl-CoA + NADP+ | cytosol | 1.1.1.330 | HSD17B12 | 10970790, 10970790
MAR02526 | 3(S)-hydroxy-tetracosa-12,15,18,21-all-cis-tetraenoyl-CoA → H2O + trans,cis,cis,cis,cis-2,12,15,18,21-tetracosapentaenoyl-CoA | cytosol | 4.2.1.134 | HACD3 or HIGD2A or HACD1 or HACD4 or HACD2 | 10970790, 10970790
MAR02528 | H+ + NADPH + trans,cis,cis,cis,cis-2,12,15,18,21-tetracosapentaenoyl-CoA → 12,15,18,21-tetracosatetraenoyl-CoA + NADP+ | cytosol | 1.3.1.93 | TECR or TECRL | 10970790, 10970790
MAR02510 | (6Z,9Z,12Z,15Z,18Z,21Z)-tetracosahexaenoyl-CoA + O2 → delta2-THA-CoA + H2O2 | peroxisome | 1.3.3.6 | ACOX3 or ACOX1 | 11734209, 11734209
MAR02511 | delta2-THA-CoA + H2O → 3-hydroxy-THA-CoA | peroxisome | 4.2.1.17 | HADHA and EHHADH and ECI1 and ECI2 | 11734209, 11734209
MAR02512 | 3-hydroxy-THA-CoA + NAD+ → 3-keto-THA-CoA + H+ + NADH | peroxisome | 1.1.1.35, 1.1.1.211 | ACAA1 and EHHADH and HSD17B4 | 11734209, 11734209
MAR02513 | 3-keto-THA-CoA + CoA → (4Z,7Z,10Z,13Z,16Z,19Z)-docosahexaenoyl-CoA + acetyl-CoA | peroxisome | 2.3.1.16 | ACAA1 and MYO5B | 11734209, 11734209
MAR02530 | H+ + linolenoyl-CoA + malonyl-CoA → 3-oxoeicosa-cis,cis,cis-11,14,17-trienoyl-CoA + CO2 + CoA | cytosol | 2.3.1.199 | ELOVL5 or ELOVL1 or ELOVL4 or ELOVL3 or ELOVL7 or ELOVL6 or ELOVL2 | 10970790, 10970790
MAR02533 | 3-oxoeicosa-cis,cis,cis-11,14,17-trienoyl-CoA + H+ + NADPH → (3S)-hydroxy-eicosa-cis,cis,cis-11,14,17-trienoyl-CoA + NADP+ | cytosol | 1.1.1.330 | HSD17B12 | 10970790, 10970790
MAR02535 | (3S)-hydroxy-eicosa-cis,cis,cis-11,14,17-trienoyl-CoA → H2O + trans,cis,cis,cis-2,11,14,17-eicosatetraenoyl-CoA | cytosol | 4.2.1.134 | HACD3 or HIGD2A or HACD1 or HACD4 or HACD2 | 10970790, 10970790
MAR02537 | H+ + NADPH + trans,cis,cis,cis-2,11,14,17-eicosatetraenoyl-CoA → (11Z,14Z,17Z)-eicosatrienoyl-CoA + NADP+ | cytosol | 1.3.1.93 | TECR or TECRL | 10970790, 10970790
MAR02540 | (11Z,14Z,17Z)-eicosatrienoyl-CoA + H+ + malonyl-CoA → 3-oxo-docosa-13,16,19-all-cis-trienoyl-CoA + CO2 + CoA | cytosol | 2.3.1.199 | ELOVL5 or ELOVL1 or ELOVL4 or ELOVL3 or ELOVL7 or ELOVL6 or ELOVL2 | 10970790, 10970790
MAR02541 | 3-oxo-docosa-13,16,19-all-cis-trienoyl-CoA + H+ + NADPH → 3(S)-hydroxy-docosa-13,16,19-all-cis-trienoyl-CoA + NADP+ | cytosol | 1.1.1.330 | HSD17B12 | 10970790, 10970790
MAR02542 | 3(S)-hydroxy-docosa-13,16,19-all-cis-trienoyl-CoA → H2O + trans,cis,cis,cis-2,13,16,19-docosatetraenoyl-CoA | cytosol | 4.2.1.134 | HACD3 or HIGD2A or HACD1 or HACD4 or HACD2 | 10970790, 10970790
MAR02543 | H+ + NADPH + trans,cis,cis,cis-2,13,16,19-docosatetraenoyl-CoA → 13,16,19-docosatrienoyl-CoA + NADP+ | cytosol | 1.3.1.93 | TECR or TECRL | 10970790, 10970790
MAR02544 | EPA + O2 → 5(S)-HpEPE | cytosol | 1.13.11.34 | ALOX5 | 10617998
MAR02545 | 5(S)-HEPE + H2O ⇌ 5(S)-HpEPE + 2 H+ | cytosol | - | - | 6330066
MAR02549 | 5(S)-HpEPE ⇌ H2O + leukotriene A5 | cytosol | - | - | 8847485
MAR02550 | H2O + leukotriene A5 → 5,12-dihydroxy-(6E)-LTB5 | cytosol | - | - | 8847485
MAR02551 | H2O + leukotriene A5 ⇌ leukotriene B5 | cytosol | 3.3.2.6 | LTA4H | 6330066, 6096400
MAR02553 | H+ + leukotriene B5 + NADPH + O2 → 20-hydroxy-LTB5 + H2O + NADP+ | cytosol | 1.14.13.30 | CYP4F11 or CYP4F22 or CYP4F2 or CYP4F8 or CYP4F3 | 8847485
MAR02552 | GSH + leukotriene A5 ⇌ leukotriene C5 | cytosol | 4.4.1.20 | LTC4S | 6096400, 6330066
MAR02556 | H2O + leukotriene C5 ⇌ glutamate + leukotriene D5 | cytosol | 2.3.2.2 | GGT5 or GGT1 or GGTLC2 or GGT7 or GGT2P or GGT6 or GGTLC3 | 6096400, 6330066
MAR02546 | 5(S)-HEPE + NADP+ ⇌ 5-oxo-EPE + H+ + NADPH | cytosol | 1.1.1.184 | DHRS4 or CBR1 or CBR3 | 8847485
MAR02548 | 5(S)-HEPE + NADP+ ⇌ 5-oxo-EPE + H+ + NADPH | peroxisome | 1.1.1.184 | DHRS4 or CBR1 or CBR3 | 8847485
MAR02555 | H+ + leukotriene B5 + NADPH + O2 → 20-hydroxy-LTB5 + H2O + NADP+ | endoplasmic reticulum | 1.14.13.30 | CYP4F11 or CYP4F22 or CYP4F2 or CYP4F8 or CYP4F3 | 8847485
MAR02557 | EPA + O2 → 15(R)-HpEPE | cytosol | 1.14.99.1 | PTGS2 or PTGS1 | 11034610
MAR02558 | 15(R)-HpEPE → 15(S)-HpEPE | cytosol | - | - | - Closed in the default model.
MAR02560 | 15(R)-HEPE + H2O ⇌ 15(R)-HpEPE + 2 H+ | cytosol | - | - | -
MAR02559 | 15(S)-HEPE + H2O → 15(S)-HpEPE + 2 H+ | cytosol | - | - | 11034610 Closed in the default model.
MAR02561 | 15(R)-HEPE + O2 → 5(S),6(S)-epoxy-15(R)-HEPE + H2O | cytosol | 1.13.11.34 | ALOX5 | -
MAR02562 | 5(S),6(S)-epoxy-15(R)-HEPE + H2O → 15-epi-lipoxin B5 | cytosol | 3.3.2.9, 3.3.2.10 | EPHX2 or EPHX1 | 11034610
MAR02563 | 5(S),6(S)-epoxy-15(R)-HEPE + H2O → 15-epi-lipoxin A5 | cytosol | 3.3.2.9, 3.3.2.10 | EPHX2 or EPHX1 | 11034610
MAR02565 | EPA + O2 → 5(S)-HpEPE | nucleus | 1.13.11.34 | ALOX5 | 10617998
MAR02566 | EPA + O2 → 15(R)-HpEPE | nucleus | 1.14.99.1 | PTGS2 or PTGS1 | 11034610
MAR02567 | 15(R)-HEPE + H2O ⇌ 15(R)-HpEPE + 2 H+ | nucleus | - | - | -
MAR02568 | 15(R)-HEPE + O2 → 5(S),6(S)-epoxy-15(R)-HEPE + H2O | nucleus | 1.13.11.34 | ALOX5 | 11034610
MAR02570 | EPA + O2 → 15(R)-HpEPE | endoplasmic reticulum | 1.14.99.1 | PTGS2 or PTGS1 | 11034610
MAR02571 | 15(R)-HEPE + H2O ⇌ 15(R)-HpEPE + 2 H+ | endoplasmic reticulum | - | - | -
MAR02572 | 15(R)-HEPE + O2 → 5(S),6(S)-epoxy-15(R)-HEPE + H2O | endoplasmic reticulum | 1.13.11.34 | ALOX5 | 11034610
MAR02573 | 5(S),6(S)-epoxy-15(R)-HEPE + H2O → 15-epi-lipoxin A5 | endoplasmic reticulum | 3.3.2.9, 3.3.2.10 | EPHX2 or EPHX1 | 11034610
MAR02574 | 5(S),6(S)-epoxy-15(R)-HEPE + H2O → 15-epi-lipoxin B5 | endoplasmic reticulum | 3.3.2.9, 3.3.2.10 | EPHX2 or EPHX1 | 11034610
MAR02576 | EPA + O2 → 15(R)-HpEPE | peroxisome | 1.14.99.1 | PTGS2 or PTGS1 | 11034610
MAR02577 | 15(R)-HEPE + H2O ⇌ 15(R)-HpEPE + 2 H+ | peroxisome | - | - | -
MAR02578 | 15(R)-HEPE + O2 → 5(S),6(S)-epoxy-15(R)-HEPE + H2O | peroxisome | 1.13.11.34 | ALOX5 | -
MAR02579 | 5(S),6(S)-epoxy-15(R)-HEPE + H2O → 15-epi-lipoxin A5 | peroxisome | 3.3.2.9, 3.3.2.10 | EPHX2 or EPHX1 | 11034610
MAR02580 | 5(S),6(S)-epoxy-15(R)-HEPE + H2O → 15-epi-lipoxin B5 | peroxisome | 3.3.2.9, 3.3.2.10 | EPHX2 or EPHX1 | 11034610
MAR02581 | EPA + H+ + NADPH + 2 O2 → H2O + NADP+ + PGH3 | cytosol | 1.14.99.1 | PTGS2 or PTGS1 or TBCB | - Closed in the default model.
MAR02583 | PGH3 → prostaglandin E3 | cytosol | 5.3.99.3 | PTGES3 or PTGES2 or PTGES | 12234478 Closed in the default model.
MAR02582 | EPA + H+ + NADPH + 2 O2 → H2O + NADP+ + PGH3 | nucleus | 1.14.99.1 | PTGS2 or PTGS1 or TBCB | - Closed in the default model.
MAR02584 | PGH3 → prostaglandin E3 | nucleus | 5.3.99.3 | PTGES3 or PTGES2 or PTGES | 12234478 Closed in the default model.
MAR02586 | (18R)-HEPE + O2 → 5,6-epoxy,(18R)-HEPE + H2O | cytosol | 1.13.11.34 | ALOX5 | -
MAR02587 | 5,12,18R-TriHEPE ⇌ 5,6-epoxy,(18R)-HEPE + H2O | cytosol | - | - | 11034610
MAR02588 | (18R)-hydroxy-(5Z,8Z,11Z,14Z,16E)-eicosapentaenoic acid + O2 ⇌ 5,6-epoxy,(18R)-HEPE + H2O | cytosol | 1.13.11.34 | ALOX5 | 11034610

Genes: FADS2, FADS1, FADS3, ELOVL5, ELOVL1, ELOVL4, ELOVL3, ELOVL7, ELOVL6, ELOVL2, HSD17B12, HACD3, HIGD2A, HACD1, HACD4, HACD2, TECR, TECRL, ACOX3, ACOX1, HADHA, EHHADH, ECI1, ECI2, ACAA1, HSD17B4, MYO5B, ALOX5, DHRS4, CBR1, CBR3, LTA4H, LTC4S, CYP4F11, CYP4F22, CYP4F2, CYP4F8, CYP4F3, GGT5, GGT1, GGTLC2, GGT7, GGT2P, GGT6, GGTLC3, PTGS2, PTGS1, EPHX2, EPHX1, TBCB, PTGES3, PTGES2, PTGES